A KEGG organism pathway
Organism: Ciconia boyciana (Oriental stork) (Eukaryotes > Animals > Birds > other Neoaves)
Genes are placed on KEGG's reference pathway by orthology. The organism may not use every step.
Only part of this genome's gene assignments is listed here. (part 1 of 13)

[Reaction sequence 1]
(1) Acetyl-[acyl-carrier protein] + Malonyl-[acyl-carrier protein] <=> Acetoacetyl-[acp]. Acetyl-[acyl-carrier protein] + Malonyl-[acyl-carrier protein] <=> Acetoacetyl-[acp] + CO2 + Acyl-carrier protein (R04355, EC 2.3.1.179, 2.3.1.85). Catalysed by fatty acid synthase, animal type: FASN (140660187); 3-oxoacyl-[acyl-carrier-protein] synthase II: OXSM (140648246).
(2) Acetoacetyl-[acp] <=> (3R)-3-Hydroxybutanoyl-[acyl-carrier protein]. (3R)-3-Hydroxybutanoyl-[acyl-carrier protein] + NADP+ <=> Acetoacetyl-[acp] + NADPH + H+ (R04533, EC 2.3.1.85, 1.1.1.-). Catalysed by fatty acid synthase, animal type: FASN; carbonyl reductase 4 / 3-oxoacyl-[acyl-carrier protein] reductase beta subunit: CBR4 (140652408).
(3) (3R)-3-Hydroxybutanoyl-[acyl-carrier protein] <=> But-2-enoyl-[acyl-carrier protein]. (3R)-3-Hydroxybutanoyl-[acyl-carrier protein] <=> But-2-enoyl-[acyl-carrier protein] + H2O (R04428, EC 2.3.1.85, 4.2.1.-). Catalysed by fatty acid synthase, animal type: FASN; 3-hydroxyacyl-thioester dehydratase, animal type: HTD2 (140657912).
(4) But-2-enoyl-[acyl-carrier protein] <=> Butyryl-[acp]. Butyryl-[acp] + NADP+ <=> But-2-enoyl-[acyl-carrier protein] + NADPH + H+ (R04430, EC 2.3.1.85, 1.3.1.-). Catalysed by fatty acid synthase, animal type: FASN; mitochondrial enoyl-[acyl-carrier protein] reductase / trans-2-enoyl-CoA reductase: MECR (140662056).
(5) Butyryl-[acp] + Malonyl-[acyl-carrier protein] <=> 3-Oxohexanoyl-[acp]. Butyryl-[acp] + Malonyl-[acyl-carrier protein] <=> 3-Oxohexanoyl-[acp] + CO2 + Acyl-carrier protein (R04952, EC 2.3.1.179, 2.3.1.85). Catalysed by fatty acid synthase, animal type: FASN; 3-oxoacyl-[acyl-carrier-protein] synthase II: OXSM.
(6) 3-Oxohexanoyl-[acp] <=> (3R)-3-Hydroxyhexanoyl-[acyl-carrier protein]. (3R)-3-Hydroxyhexanoyl-[acyl-carrier protein] + NADP+ <=> 3-Oxohexanoyl-[acp] + NADPH + H+ (R04953, EC 2.3.1.85, 1.1.1.-). Catalysed by fatty acid synthase, animal type: FASN; carbonyl reductase 4 / 3-oxoacyl-[acyl-carrier protein] reductase beta subunit: CBR4.
(7) (3R)-3-Hydroxyhexanoyl-[acyl-carrier protein] <=> trans-Hex-2-enoyl-[acp]. (3R)-3-Hydroxyhexanoyl-[acyl-carrier protein] <=> trans-Hex-2-enoyl-[acp] + H2O (R04954, EC 2.3.1.85, 4.2.1.-). Catalysed by fatty acid synthase, animal type: FASN; 3-hydroxyacyl-thioester dehydratase, animal type: HTD2.
(8) trans-Hex-2-enoyl-[acp] <=> Hexanoyl-[acp]. Hexanoyl-[acp] + NADP+ <=> trans-Hex-2-enoyl-[acp] + NADPH + H+ (R04956, EC 2.3.1.85, 1.3.1.-). Catalysed by fatty acid synthase, animal type: FASN; mitochondrial enoyl-[acyl-carrier protein] reductase / trans-2-enoyl-CoA reductase: MECR.
(9) Hexanoyl-[acp] + Malonyl-[acyl-carrier protein] <=> 3-Oxooctanoyl-[acp]. Hexanoyl-[acp] + Malonyl-[acyl-carrier protein] <=> 3-Oxooctanoyl-[acp] + CO2 + Acyl-carrier protein (R04957, EC 2.3.1.179, 2.3.1.85). Catalysed by fatty acid synthase, animal type: FASN; 3-oxoacyl-[acyl-carrier-protein] synthase II: OXSM.
(10) 3-Oxooctanoyl-[acp] <=> (3R)-3-Hydroxyoctanoyl-[acyl-carrier protein]. (3R)-3-Hydroxyoctanoyl-[acyl-carrier protein] + NADP+ <=> 3-Oxooctanoyl-[acp] + NADPH + H+ (R04536, EC 2.3.1.85, 1.1.1.-). Catalysed by fatty acid synthase, animal type: FASN; carbonyl reductase 4 / 3-oxoacyl-[acyl-carrier protein] reductase beta subunit: CBR4.
(11) (3R)-3-Hydroxyoctanoyl-[acyl-carrier protein] <=> trans-Oct-2-enoyl-[acp]. (3R)-3-Hydroxyoctanoyl-[acyl-carrier protein] <=> trans-Oct-2-enoyl-[acp] + H2O (R04537, EC 2.3.1.85, 4.2.1.-). Catalysed by fatty acid synthase, animal type: FASN; 3-hydroxyacyl-thioester dehydratase, animal type: HTD2.
(12) trans-Oct-2-enoyl-[acp] <=> Octanoyl-[acp]. Octanoyl-[acp] + NADP+ <=> trans-Oct-2-enoyl-[acp] + NADPH + H+ (R04959, EC 2.3.1.85, 1.3.1.-). Catalysed by fatty acid synthase, animal type: FASN; mitochondrial enoyl-[acyl-carrier protein] reductase / trans-2-enoyl-CoA reductase: MECR.
(13) Octanoyl-[acp] + Malonyl-[acyl-carrier protein] <=> 3-Oxodecanoyl-[acp]. Octanoyl-[acp] + Malonyl-[acyl-carrier protein] <=> 3-Oxodecanoyl-[acp] + CO2 + Acyl-carrier protein (R04960, EC 2.3.1.179, 2.3.1.85). Catalysed by fatty acid synthase, animal type: FASN; 3-oxoacyl-[acyl-carrier-protein] synthase II: OXSM.
(14) 3-Oxodecanoyl-[acp] <=> (3R)-3-Hydroxydecanoyl-[acyl-carrier protein]. (3R)-3-Hydroxydecanoyl-[acyl-carrier protein] + NADP+ <=> 3-Oxodecanoyl-[acp] + NADPH (R04534, EC 2.3.1.85, 1.1.1.-). Catalysed by fatty acid synthase, animal type: FASN; carbonyl reductase 4 / 3-oxoacyl-[acyl-carrier protein] reductase beta subunit: CBR4.
(15) (3R)-3-Hydroxydecanoyl-[acyl-carrier protein] <=> trans-Dec-2-enoyl-[acp]. (3R)-3-Hydroxydecanoyl-[acyl-carrier protein] <=> trans-Dec-2-enoyl-[acp] + H2O (R04535, EC 2.3.1.85, 4.2.1.-). Catalysed by fatty acid synthase, animal type: FASN; 3-hydroxyacyl-thioester dehydratase, animal type: HTD2.
(16) trans-Dec-2-enoyl-[acp] <=> Decanoyl-[acp]. Decanoyl-[acp] + NADP+ <=> trans-Dec-2-enoyl-[acp] + NADPH + H+ (R04962, EC 2.3.1.85, 1.3.1.-). Catalysed by fatty acid synthase, animal type: FASN; mitochondrial enoyl-[acyl-carrier protein] reductase / trans-2-enoyl-CoA reductase: MECR.
(17) Decanoyl-[acp] + Malonyl-[acyl-carrier protein] <=> 3-Oxododecanoyl-[acp]. Decanoyl-[acp] + Malonyl-[acyl-carrier protein] <=> 3-Oxododecanoyl-[acp] + CO2 + Acyl-carrier protein (R04963, EC 2.3.1.179, 2.3.1.85). Catalysed by fatty acid synthase, animal type: FASN; 3-oxoacyl-[acyl-carrier-protein] synthase II: OXSM.
(18) 3-Oxododecanoyl-[acp] <=> (3R)-3-Hydroxydodecanoyl-[acyl-carrier protein]. (3R)-3-Hydroxydodecanoyl-[acyl-carrier protein] + NADP+ <=> 3-Oxododecanoyl-[acp] + NADPH + H+ (R04964, EC 2.3.1.85, 1.1.1.-). Catalysed by fatty acid synthase, animal type: FASN; carbonyl reductase 4 / 3-oxoacyl-[acyl-carrier protein] reductase beta subunit: CBR4.
(19) (3R)-3-Hydroxydodecanoyl-[acyl-carrier protein] <=> trans-Dodec-2-enoyl-[acp]. (3R)-3-Hydroxydodecanoyl-[acyl-carrier protein] <=> trans-Dodec-2-enoyl-[acp] + H2O (R04965, EC 2.3.1.85, 4.2.1.-). Catalysed by fatty acid synthase, animal type: FASN; 3-hydroxyacyl-thioester dehydratase, animal type: HTD2.
(20) trans-Dodec-2-enoyl-[acp] <=> Dodecanoyl-[acyl-carrier protein]. Dodecanoyl-[acyl-carrier protein] + NADP+ <=> trans-Dodec-2-enoyl-[acp] + NADPH + H+ (R04725, EC 2.3.1.85, 1.3.1.-). Catalysed by fatty acid synthase, animal type: FASN; mitochondrial enoyl-[acyl-carrier protein] reductase / trans-2-enoyl-CoA reductase: MECR.
(21) Dodecanoyl-[acyl-carrier protein] + Malonyl-[acyl-carrier protein] <=> 3-Oxotetradecanoyl-[acp]. Dodecanoyl-[acyl-carrier protein] + Malonyl-[acyl-carrier protein] <=> 3-Oxotetradecanoyl-[acp] + CO2 + Acyl-carrier protein (R04726, EC 2.3.1.179, 2.3.1.85). Catalysed by fatty acid synthase, animal type: FASN; 3-oxoacyl-[acyl-carrier-protein] synthase II: OXSM.
(22) 3-Oxotetradecanoyl-[acp] <=> (3R)-3-Hydroxytetradecanoyl-[acyl-carrier protein]. (3R)-3-Hydroxytetradecanoyl-[acyl-carrier protein] + NADP+ <=> 3-Oxotetradecanoyl-[acp] + NADPH + H+ (R04566, EC 2.3.1.85, 1.1.1.-). Catalysed by fatty acid synthase, animal type: FASN; carbonyl reductase 4 / 3-oxoacyl-[acyl-carrier protein] reductase beta subunit: CBR4.
(23) (3R)-3-Hydroxytetradecanoyl-[acyl-carrier protein] <=> trans-Tetradec-2-enoyl-[acp]. (3R)-3-Hydroxytetradecanoyl-[acyl-carrier protein] <=> trans-Tetradec-2-enoyl-[acp] + H2O (R04568, EC 2.3.1.85, 4.2.1.-). Catalysed by fatty acid synthase, animal type: FASN; 3-hydroxyacyl-thioester dehydratase, animal type: HTD2.
(24) trans-Tetradec-2-enoyl-[acp] <=> Tetradecanoyl-[acp]. Tetradecanoyl-[acp] + NADP+ <=> trans-Tetradec-2-enoyl-[acp] + NADPH + H+ (R04967, EC 2.3.1.85, 1.3.1.-). Catalysed by fatty acid synthase, animal type: FASN; mitochondrial enoyl-[acyl-carrier protein] reductase / trans-2-enoyl-CoA reductase: MECR.
(25) Tetradecanoyl-[acp] + Malonyl-[acyl-carrier protein] <=> 3-Oxohexadecanoyl-[acp]. Tetradecanoyl-[acp] + Malonyl-[acyl-carrier protein] <=> 3-Oxohexadecanoyl-[acp] + CO2 + Acyl-carrier protein (R04968, EC 2.3.1.179, 2.3.1.85). Catalysed by fatty acid synthase, animal type: FASN; 3-oxoacyl-[acyl-carrier-protein] synthase II: OXSM.
(26) 3-Oxohexadecanoyl-[acp] <=> (3R)-3-Hydroxypalmitoyl-[acyl-carrier protein]. (3R)-3-Hydroxypalmitoyl-[acyl-carrier protein] + NADP+ <=> 3-Oxohexadecanoyl-[acp] + NADPH + H+ (R04543, EC 2.3.1.85, 1.1.1.-). Catalysed by fatty acid synthase, animal type: FASN; carbonyl reductase 4 / 3-oxoacyl-[acyl-carrier protein] reductase beta subunit: CBR4.
(27) (3R)-3-Hydroxypalmitoyl-[acyl-carrier protein] <=> trans-Hexadec-2-enoyl-[acp]. (3R)-3-Hydroxypalmitoyl-[acyl-carrier protein] <=> trans-Hexadec-2-enoyl-[acp] + H2O (R04544, EC 2.3.1.85, 4.2.1.-). Catalysed by fatty acid synthase, animal type: FASN; 3-hydroxyacyl-thioester dehydratase, animal type: HTD2.
(28) trans-Hexadec-2-enoyl-[acp] <=> Hexadecanoyl-[acp]. Hexadecanoyl-[acp] + NADP+ <=> trans-Hexadec-2-enoyl-[acp] + NADPH + H+ (R04970, EC 2.3.1.85, 1.3.1.-). Catalysed by fatty acid synthase, animal type: FASN; mitochondrial enoyl-[acyl-carrier protein] reductase / trans-2-enoyl-CoA reductase: MECR.

[Reaction sequence 2]
(1) Palmitoyl-CoA <=> trans-Hexadec-2-enoyl-CoA. Palmitoyl-CoA + FAD <=> trans-Hexadec-2-enoyl-CoA + FADH2 (R01279, EC 1.3.3.6, 1.3.8.7, 1.3.8.8, 1.3.8.9). Catalysed by acyl-CoA oxidase: ACOX3 (140652018), ACOX1 (140660628); acyl-CoA dehydrogenase: 140645001; long-chain-acyl-CoA dehydrogenase: ACADL (140657591); very long chain acyl-CoA dehydrogenase: ACADVL (140645312).
(2) trans-Hexadec-2-enoyl-CoA <=> (S)-3-Hydroxyhexadecanoyl-CoA. (S)-3-Hydroxyhexadecanoyl-CoA <=> trans-Hexadec-2-enoyl-CoA + H2O (R04738, EC 4.2.1.17). Catalysed by enoyl-CoA hydratase: ECHS1 (140655187); enoyl-CoA hydratase / 3-hydroxyacyl-CoA dehydrogenase / 3,2-trans-enoyl-CoA isomerase: EHHADH (140654569); enoyl-CoA hydratase / long-chain 3-hydroxyacyl-CoA dehydrogenase: HADHA (140650159).
(3) (S)-3-Hydroxyhexadecanoyl-CoA <=> 3-Oxopalmitoyl-CoA. (S)-3-Hydroxyhexadecanoyl-CoA + NAD+ <=> 3-Oxopalmitoyl-CoA + NADH + H+ (R04737, EC 1.1.1.211, 1.1.1.35). Catalysed by 3-hydroxyacyl-CoA dehydrogenase: HADH (140652332); enoyl-CoA hydratase / 3-hydroxyacyl-CoA dehydrogenase / 3,2-trans-enoyl-CoA isomerase: EHHADH; enoyl-CoA hydratase / long-chain 3-hydroxyacyl-CoA dehydrogenase: HADHA.
(4) 3-Oxopalmitoyl-CoA <=> Tetradecanoyl-CoA + Acetyl-CoA. Tetradecanoyl-CoA + Acetyl-CoA <=> CoA + 3-Oxopalmitoyl-CoA (R03991, EC 2.3.1.16). Catalysed by acetyl-CoA acyltransferase 2: ACAA2 (140650835); acetyl-CoA acyltransferase: HADHB (140650160); acetyl-CoA acyltransferase 1: ACAA1 (140648572).
(5) Tetradecanoyl-CoA <=> trans-Tetradec-2-enoyl-CoA. Tetradecanoyl-CoA + FAD <=> trans-Tetradec-2-enoyl-CoA + FADH2 (R03990, EC 1.3.3.6, 1.3.8.7, 1.3.8.8, 1.3.8.9). Catalysed by acyl-CoA oxidase: ACOX3, ACOX1; acyl-CoA dehydrogenase: 140645001; long-chain-acyl-CoA dehydrogenase: ACADL; very long chain acyl-CoA dehydrogenase: ACADVL.
(6) trans-Tetradec-2-enoyl-CoA <=> (S)-3-Hydroxytetradecanoyl-CoA. (S)-3-Hydroxytetradecanoyl-CoA <=> trans-Tetradec-2-enoyl-CoA + H2O (R04740, EC 4.2.1.17). Catalysed by enoyl-CoA hydratase: ECHS1; enoyl-CoA hydratase / 3-hydroxyacyl-CoA dehydrogenase / 3,2-trans-enoyl-CoA isomerase: EHHADH; enoyl-CoA hydratase / long-chain 3-hydroxyacyl-CoA dehydrogenase: HADHA.
(7) (S)-3-Hydroxytetradecanoyl-CoA <=> 3-Oxotetradecanoyl-CoA. (S)-3-Hydroxytetradecanoyl-CoA + NAD+ <=> 3-Oxotetradecanoyl-CoA + NADH (R04739, EC 1.1.1.211, 1.1.1.35). Catalysed by 3-hydroxyacyl-CoA dehydrogenase: HADH; enoyl-CoA hydratase / 3-hydroxyacyl-CoA dehydrogenase / 3,2-trans-enoyl-CoA isomerase: EHHADH; enoyl-CoA hydratase / long-chain 3-hydroxyacyl-CoA dehydrogenase: HADHA.
(8) 3-Oxotetradecanoyl-CoA <=> Lauroyl-CoA + Acetyl-CoA. Lauroyl-CoA + Acetyl-CoA <=> CoA + 3-Oxotetradecanoyl-CoA (R03858, EC 2.3.1.16). Catalysed by acetyl-CoA acyltransferase 2: ACAA2; acetyl-CoA acyltransferase: HADHB; acetyl-CoA acyltransferase 1: ACAA1.
(9) Lauroyl-CoA <=> 2-trans-Dodecenoyl-CoA. Lauroyl-CoA + FAD <=> 2-trans-Dodecenoyl-CoA + FADH2 (R03857, EC 1.3.3.6, 1.3.8.7, 1.3.8.8). Catalysed by acyl-CoA oxidase: ACOX3, ACOX1; acyl-CoA dehydrogenase: 140645001; long-chain-acyl-CoA dehydrogenase: ACADL.
(10) 2-trans-Dodecenoyl-CoA <=> (S)-3-Hydroxydodecanoyl-CoA. (S)-3-Hydroxydodecanoyl-CoA <=> 2-trans-Dodecenoyl-CoA + H2O (R04170, EC 4.2.1.17). Catalysed by enoyl-CoA hydratase: ECHS1; enoyl-CoA hydratase / 3-hydroxyacyl-CoA dehydrogenase / 3,2-trans-enoyl-CoA isomerase: EHHADH; enoyl-CoA hydratase / long-chain 3-hydroxyacyl-CoA dehydrogenase: HADHA.
(11) (S)-3-Hydroxydodecanoyl-CoA <=> 3-Oxododecanoyl-CoA. (S)-3-Hydroxydodecanoyl-CoA + NAD+ <=> 3-Oxododecanoyl-CoA + NADH + H+ (R04741, EC 1.1.1.211, 1.1.1.35). Catalysed by 3-hydroxyacyl-CoA dehydrogenase: HADH; enoyl-CoA hydratase / 3-hydroxyacyl-CoA dehydrogenase / 3,2-trans-enoyl-CoA isomerase: EHHADH; enoyl-CoA hydratase / long-chain 3-hydroxyacyl-CoA dehydrogenase: HADHA.
(12) 3-Oxododecanoyl-CoA <=> Decanoyl-CoA + Acetyl-CoA. Decanoyl-CoA + Acetyl-CoA <=> CoA + 3-Oxododecanoyl-CoA (R04742, EC 2.3.1.16). Catalysed by acetyl-CoA acyltransferase 2: ACAA2; acetyl-CoA acyltransferase: HADHB; acetyl-CoA acyltransferase 1: ACAA1.
(13) Decanoyl-CoA <=> trans-Dec-2-enoyl-CoA. Decanoyl-CoA + FAD <=> trans-Dec-2-enoyl-CoA + FADH2 (R04754, EC 1.3.3.6, 1.3.8.7, 1.3.8.8). Catalysed by acyl-CoA oxidase: ACOX3, ACOX1; acyl-CoA dehydrogenase: 140645001; long-chain-acyl-CoA dehydrogenase: ACADL.
(14) trans-Dec-2-enoyl-CoA <=> (S)-Hydroxydecanoyl-CoA. (S)-Hydroxydecanoyl-CoA <=> trans-Dec-2-enoyl-CoA + H2O (R04744, EC 4.2.1.17). Catalysed by enoyl-CoA hydratase: ECHS1; enoyl-CoA hydratase / 3-hydroxyacyl-CoA dehydrogenase / 3,2-trans-enoyl-CoA isomerase: EHHADH; enoyl-CoA hydratase / long-chain 3-hydroxyacyl-CoA dehydrogenase: HADHA.
(15) (S)-Hydroxydecanoyl-CoA <=> 3-Oxodecanoyl-CoA. (S)-Hydroxydecanoyl-CoA + NAD+ <=> 3-Oxodecanoyl-CoA + NADH + H+ (R04743, EC 1.1.1.211, 1.1.1.35). Catalysed by 3-hydroxyacyl-CoA dehydrogenase: HADH; enoyl-CoA hydratase / 3-hydroxyacyl-CoA dehydrogenase / 3,2-trans-enoyl-CoA isomerase: EHHADH; enoyl-CoA hydratase / long-chain 3-hydroxyacyl-CoA dehydrogenase: HADHA.
(16) 3-Oxodecanoyl-CoA <=> Octanoyl-CoA + Acetyl-CoA. Octanoyl-CoA + Acetyl-CoA <=> CoA + 3-Oxodecanoyl-CoA (R03778, EC 2.3.1.16). Catalysed by acetyl-CoA acyltransferase 2: ACAA2; acetyl-CoA acyltransferase: HADHB; acetyl-CoA acyltransferase 1: ACAA1.
(17) Octanoyl-CoA <=> trans-Oct-2-enoyl-CoA. Octanoyl-CoA + FAD <=> trans-Oct-2-enoyl-CoA + FADH2 (R03777, EC 1.3.3.6, 1.3.8.7, 1.3.8.8). Catalysed by acyl-CoA oxidase: ACOX3, ACOX1; acyl-CoA dehydrogenase: 140645001; long-chain-acyl-CoA dehydrogenase: ACADL.
(18) trans-Oct-2-enoyl-CoA <=> (S)-3-Hydroxyoctanoyl-CoA. (S)-3-Hydroxyoctanoyl-CoA <=> trans-Oct-2-enoyl-CoA + H2O (R04746, EC 4.2.1.17). Catalysed by enoyl-CoA hydratase: ECHS1; enoyl-CoA hydratase / 3-hydroxyacyl-CoA dehydrogenase / 3,2-trans-enoyl-CoA isomerase: EHHADH; enoyl-CoA hydratase / long-chain 3-hydroxyacyl-CoA dehydrogenase: HADHA.
(19) (S)-3-Hydroxyoctanoyl-CoA <=> 3-Oxooctanoyl-CoA. (S)-3-Hydroxyoctanoyl-CoA + NAD+ <=> 3-Oxooctanoyl-CoA + NADH + H+ (R04745, EC 1.1.1.211, 1.1.1.35). Catalysed by 3-hydroxyacyl-CoA dehydrogenase: HADH; enoyl-CoA hydratase / 3-hydroxyacyl-CoA dehydrogenase / 3,2-trans-enoyl-CoA isomerase: EHHADH; enoyl-CoA hydratase / long-chain 3-hydroxyacyl-CoA dehydrogenase: HADHA.
(20) 3-Oxooctanoyl-CoA <=> Hexanoyl-CoA + Acetyl-CoA. Hexanoyl-CoA + Acetyl-CoA <=> CoA + 3-Oxooctanoyl-CoA (R04747, EC 2.3.1.16). Catalysed by acetyl-CoA acyltransferase 2: ACAA2; acetyl-CoA acyltransferase: HADHB; acetyl-CoA acyltransferase 1: ACAA1.
(21) Hexanoyl-CoA <=> trans-Hex-2-enoyl-CoA. Hexanoyl-CoA + FAD <=> trans-Hex-2-enoyl-CoA + FADH2 (R04751, EC 1.3.3.6, 1.3.8.1, 1.3.8.5, 1.3.8.7, 1.3.8.8). Catalysed by acyl-CoA oxidase: ACOX3, ACOX1; butyryl-CoA dehydrogenase: ACADS (140660083); acyl-CoA dehydrogenase: 140645001; long-chain-acyl-CoA dehydrogenase: ACADL; short-chain 2-methylacyl-CoA dehydrogenase: ACADSB (140656036).
(22) trans-Hex-2-enoyl-CoA <=> (S)-Hydroxyhexanoyl-CoA. (S)-Hydroxyhexanoyl-CoA <=> trans-Hex-2-enoyl-CoA + H2O (R04749, EC 4.2.1.17). Catalysed by enoyl-CoA hydratase: ECHS1; enoyl-CoA hydratase / 3-hydroxyacyl-CoA dehydrogenase / 3,2-trans-enoyl-CoA isomerase: EHHADH; enoyl-CoA hydratase / long-chain 3-hydroxyacyl-CoA dehydrogenase: HADHA.
(23) (S)-Hydroxyhexanoyl-CoA <=> 3-Oxohexanoyl-CoA. (S)-Hydroxyhexanoyl-CoA + NAD+ <=> 3-Oxohexanoyl-CoA + NADH + H+ (R04748, EC 1.1.1.211, 1.1.1.35). Catalysed by 3-hydroxyacyl-CoA dehydrogenase: HADH; enoyl-CoA hydratase / 3-hydroxyacyl-CoA dehydrogenase / 3,2-trans-enoyl-CoA isomerase: EHHADH; enoyl-CoA hydratase / long-chain 3-hydroxyacyl-CoA dehydrogenase: HADHA.
(24) 3-Oxohexanoyl-CoA <=> Butanoyl-CoA + Acetyl-CoA. Acetyl-CoA + Butanoyl-CoA <=> CoA + 3-Oxohexanoyl-CoA (R01177, EC 2.3.1.16, 2.3.1.9). Catalysed by acetyl-CoA C-acetyltransferase: ACAT1 (140646523), ACAT2 (140649264); acetyl-CoA acyltransferase 2: ACAA2; acetyl-CoA acyltransferase: HADHB; acetyl-CoA acyltransferase 1: ACAA1.
(25) Butanoyl-CoA <=> Crotonoyl-CoA. Butanoyl-CoA + FAD <=> FADH2 + Crotonoyl-CoA (R01175, EC 1.3.3.6, 1.3.8.1, 1.3.8.7). Catalysed by acyl-CoA oxidase: ACOX3, ACOX1; butyryl-CoA dehydrogenase: ACADS; acyl-CoA dehydrogenase: 140645001; short-chain 2-methylacyl-CoA dehydrogenase: ACADSB.
(26) Crotonoyl-CoA <=> (S)-3-Hydroxybutanoyl-CoA. (S)-3-Hydroxybutanoyl-CoA <=> Crotonoyl-CoA + H2O (R03026, EC 4.2.1.17). Catalysed by enoyl-CoA hydratase: ECHS1; enoyl-CoA hydratase / 3-hydroxyacyl-CoA dehydrogenase / 3,2-trans-enoyl-CoA isomerase: EHHADH; enoyl-CoA hydratase / long-chain 3-hydroxyacyl-CoA dehydrogenase: HADHA.
(27) (S)-3-Hydroxybutanoyl-CoA <=> Acetoacetyl-CoA. (S)-3-Hydroxybutanoyl-CoA + NAD+ <=> Acetoacetyl-CoA + NADH + H+ (R01975, EC 1.1.1.35). Catalysed by 3-hydroxyacyl-CoA dehydrogenase: HADH; enoyl-CoA hydratase / 3-hydroxyacyl-CoA dehydrogenase / 3,2-trans-enoyl-CoA isomerase: EHHADH.
(28) Acetoacetyl-CoA <=> Acetyl-CoA. 2 Acetyl-CoA <=> CoA + Acetoacetyl-CoA (R00238, EC 2.3.1.16, 2.3.1.9). Catalysed by acetyl-CoA C-acetyltransferase: ACAT1, ACAT2; acetyl-CoA acyltransferase 2: ACAA2; acetyl-CoA acyltransferase: HADHB; acetyl-CoA acyltransferase 1: ACAA1.

[Reaction sequence 3]
(1) Acyl-CoA + Acetyl-CoA => 3-Oxoacyl-CoA. Acyl-CoA + Acetyl-CoA <=> CoA + 3-Oxoacyl-CoA (R00391, EC 2.3.1.16). Catalysed by acetyl-CoA acyltransferase 2: ACAA2; acetyl-CoA acyltransferase: HADHB.
(2) 3-Oxoacyl-CoA => (3S)-3-Hydroxyacyl-CoA. (3S)-3-Hydroxyacyl-CoA + NAD+ <=> 3-Oxoacyl-CoA + NADH + H+ (R01778, EC 1.1.1.211, 1.1.1.35). Catalysed by 3-hydroxyacyl-CoA dehydrogenase: HADH; enoyl-CoA hydratase / long-chain 3-hydroxyacyl-CoA dehydrogenase: HADHA.
(3) (3S)-3-Hydroxyacyl-CoA => trans-2,3-Dehydroacyl-CoA. (3S)-3-Hydroxyacyl-CoA <=> trans-2,3-Dehydroacyl-CoA + H2O (R02685, EC 4.2.1.17). Catalysed by enoyl-CoA hydratase: ECHS1; enoyl-CoA hydratase / long-chain 3-hydroxyacyl-CoA dehydrogenase: HADHA.
(4) trans-2,3-Dehydroacyl-CoA => Acyl-CoA. Acyl-CoA + NADP+ <=> trans-2,3-Dehydroacyl-CoA + NADPH + H+ (R07162, EC 1.3.1.38). Catalysed by mitochondrial enoyl-[acyl-carrier protein] reductase / trans-2-enoyl-CoA reductase: MECR.
(5) From the substrate of step 1: Butanoyl-CoA + Acetyl-CoA <=> 3-Oxohexanoyl-CoA. Reaction R01177 (ACAT1, ACAT2, ACAA2, HADHB, ACAA1), as in step 24 of reaction sequence 2.
(6) 3-Oxohexanoyl-CoA <=> (S)-Hydroxyhexanoyl-CoA. Reaction R04748 (HADH, EHHADH, HADHA), as in step 23 of reaction sequence 2.
(7) (S)-Hydroxyhexanoyl-CoA <=> trans-Hex-2-enoyl-CoA. Reaction R04749 (ECHS1, EHHADH, HADHA), as in step 22 of reaction sequence 2.
(8) trans-Hex-2-enoyl-CoA <=> Hexanoyl-CoA. trans-Hex-2-enoyl-CoA + NADPH + H+ <=> Hexanoyl-CoA + NADP+ (R06985, EC 1.3.1.38). Catalysed by mitochondrial enoyl-[acyl-carrier protein] reductase / trans-2-enoyl-CoA reductase: MECR.
(9) Hexanoyl-CoA + Acetyl-CoA <=> 3-Oxooctanoyl-CoA. Reaction R04747 (ACAA2, HADHB, ACAA1), as in step 20 of reaction sequence 2.
(10) 3-Oxooctanoyl-CoA <=> (S)-3-Hydroxyoctanoyl-CoA. Reaction R04745 (HADH, EHHADH, HADHA), as in step 19 of reaction sequence 2.
(11) (S)-3-Hydroxyoctanoyl-CoA <=> trans-Oct-2-enoyl-CoA. Reaction R04746 (ECHS1, EHHADH, HADHA), as in step 18 of reaction sequence 2.
(12) trans-Oct-2-enoyl-CoA <=> Octanoyl-CoA. Octanoyl-CoA + NADP+ <=> trans-Oct-2-enoyl-CoA + NADPH + H+ (R03776, EC 1.3.1.38). Catalysed by mitochondrial enoyl-[acyl-carrier protein] reductase / trans-2-enoyl-CoA reductase: MECR.
(13) Octanoyl-CoA + Acetyl-CoA <=> 3-Oxodecanoyl-CoA. Reaction R03778 (ACAA2, HADHB, ACAA1), as in step 16 of reaction sequence 2.
(14) 3-Oxodecanoyl-CoA <=> (S)-Hydroxydecanoyl-CoA. Reaction R04743 (HADH, EHHADH, HADHA), as in step 15 of reaction sequence 2.
(15) (S)-Hydroxydecanoyl-CoA <=> trans-Dec-2-enoyl-CoA. Reaction R04744 (ECHS1, EHHADH, HADHA), as in step 14 of reaction sequence 2.
(16) trans-Dec-2-enoyl-CoA <=> Decanoyl-CoA. Decanoyl-CoA + NADP+ <=> trans-Dec-2-enoyl-CoA + NADPH + H+ (R04753, EC 1.3.1.38). Catalysed by mitochondrial enoyl-[acyl-carrier protein] reductase / trans-2-enoyl-CoA reductase: MECR.
(17) Decanoyl-CoA + Acetyl-CoA <=> 3-Oxododecanoyl-CoA. Reaction R04742 (ACAA2, HADHB, ACAA1), as in step 12 of reaction sequence 2.
(18) 3-Oxododecanoyl-CoA <=> (S)-3-Hydroxydodecanoyl-CoA. Reaction R04741 (HADH, EHHADH, HADHA), as in step 11 of reaction sequence 2.
(19) (S)-3-Hydroxydodecanoyl-CoA <=> 2-trans-Dodecenoyl-CoA. Reaction R04170 (ECHS1, EHHADH, HADHA), as in step 10 of reaction sequence 2.
(20) 2-trans-Dodecenoyl-CoA <=> Lauroyl-CoA. Lauroyl-CoA + NADP+ <=> 2-trans-Dodecenoyl-CoA + NADPH + H+ (R03856, EC 1.3.1.38). Catalysed by mitochondrial enoyl-[acyl-carrier protein] reductase / trans-2-enoyl-CoA reductase: MECR.
(21) Lauroyl-CoA + Acetyl-CoA <=> 3-Oxotetradecanoyl-CoA. Reaction R03858 (ACAA2, HADHB, ACAA1), as in step 8 of reaction sequence 2.
(22) 3-Oxotetradecanoyl-CoA <=> (S)-3-Hydroxytetradecanoyl-CoA. Reaction R04739 (HADH, EHHADH, HADHA), as in step 7 of reaction sequence 2.
(23) (S)-3-Hydroxytetradecanoyl-CoA <=> trans-Tetradec-2-enoyl-CoA. Reaction R04740 (ECHS1, EHHADH, HADHA), as in step 6 of reaction sequence 2.
(24) trans-Tetradec-2-enoyl-CoA <=> Tetradecanoyl-CoA. Tetradecanoyl-CoA + NADP+ <=> trans-Tetradec-2-enoyl-CoA + NADPH + H+ (R03989, EC 1.3.1.38). Catalysed by mitochondrial enoyl-[acyl-carrier protein] reductase / trans-2-enoyl-CoA reductase: MECR.
(25) Tetradecanoyl-CoA + Acetyl-CoA <=> 3-Oxopalmitoyl-CoA. Reaction R03991 (ACAA2, HADHB, ACAA1), as in step 4 of reaction sequence 2.
(26) 3-Oxopalmitoyl-CoA <=> (S)-3-Hydroxyhexadecanoyl-CoA. Reaction R04737 (HADH, EHHADH, HADHA), as in step 3 of reaction sequence 2.
(27) (S)-3-Hydroxyhexadecanoyl-CoA <=> trans-Hexadec-2-enoyl-CoA. Reaction R04738 (ECHS1, EHHADH, HADHA), as in step 2 of reaction sequence 2.
(28) trans-Hexadec-2-enoyl-CoA <=> Palmitoyl-CoA. Palmitoyl-CoA + NADP+ <=> trans-Hexadec-2-enoyl-CoA + NADPH + H+ (R01278, EC 1.3.1.38). Catalysed by mitochondrial enoyl-[acyl-carrier protein] reductase / trans-2-enoyl-CoA reductase: MECR.

[Reaction sequence 4]
(1) trans,trans-Farnesyl diphosphate <=> Presqualene diphosphate. 2 trans,trans-Farnesyl diphosphate <=> Diphosphate + Presqualene diphosphate (R00702, EC 2.5.1.21). Catalysed by farnesyl-diphosphate farnesyltransferase: FDFT1 (140650229).
(2) Presqualene diphosphate <=> Squalene. Presqualene diphosphate + NADPH + H+ <=> Diphosphate + Squalene + NADP+ (R02872, EC 2.5.1.21). Catalysed by farnesyl-diphosphate farnesyltransferase: FDFT1.
(3) Squalene <=> (S)-2,3-Epoxysqualene. Squalene + Oxygen + [Reduced NADPH---hemoprotein reductase] <=> (S)-2,3-Epoxysqualene + [Oxidized NADPH---hemoprotein reductase] + H2O (R02874, EC 1.14.14.17). Catalysed by squalene monooxygenase: SQLE (140647372).
(4) (S)-2,3-Epoxysqualene <=> Lanosterol (R03199, EC 5.4.99.7). Catalysed by lanosterol synthase: LSS (140657257).
(5) Lanosterol <=> 4,4-Dimethyl-5alpha-cholesta-8,14,24-trien-3beta-ol. Lanosterol + 3 [Reduced NADPH---hemoprotein reductase] + 3 Oxygen <=> 4,4-Dimethyl-5alpha-cholesta-8,14,24-trien-3beta-ol + Formate + 3 [Oxidized NADPH---hemoprotein reductase] + 4 H2O (R05640, EC 1.14.14.154). Catalysed by sterol 14alpha-demethylase: CYP51A1 (140648394).
(6) 4,4-Dimethyl-5alpha-cholesta-8,14,24-trien-3beta-ol <=> 14-Demethyllanosterol. 14-Demethyllanosterol + NADP+ <=> 4,4-Dimethyl-5alpha-cholesta-8,14,24-trien-3beta-ol + NADPH + H+ (R05639, EC 1.3.1.70). Catalysed by Delta14-sterol reductase (lamin-B receptor): LBR (140649591).
(7) 14-Demethyllanosterol <=> 4alpha-Methylzymosterol-4-carboxylate. 14-Demethyllanosterol + 6 Ferrocytochrome b5 + 3 Oxygen + 6 H+ <=> 4alpha-Methylzymosterol-4-carboxylate + 6 Ferricytochrome b5 + 4 H2O (R07509, EC 1.14.18.9). Catalysed by methylsterol monooxygenase: MSMO1 (140651692).
(8) 4alpha-Methylzymosterol-4-carboxylate <=> 3-Keto-4-methylzymosterol. 4alpha-Methylzymosterol-4-carboxylate + NADP+ <=> 3-Keto-4-methylzymosterol + NADPH + H+ + CO2 (R07494, EC 1.1.1.170). Catalysed by sterol-4alpha-carboxylate 3-dehydrogenase (decarboxylating): NSDHL (140658655).
(9) 3-Keto-4-methylzymosterol <=> 4alpha-Methylzymosterol. 3-Keto-4-methylzymosterol + NADPH + H+ <=> 4alpha-Methylzymosterol + NADP+ (R07495, EC 1.1.1.270). Catalysed by 17beta-estradiol 17-dehydrogenase / 3beta-hydroxysteroid 3-dehydrogenase: HSD17B7 (140653799).
(10) 4alpha-Methylzymosterol <=> 4alpha-Carboxy-5alpha-cholesta-8,24-dien-3beta-ol. 4alpha-Methylzymosterol + 6 Ferrocytochrome b5 + 3 Oxygen + 6 H+ <=> 4alpha-Carboxy-5alpha-cholesta-8,24-dien-3beta-ol + 6 Ferricytochrome b5 + 4 H2O (R12403, EC 1.14.18.9). Catalysed by methylsterol monooxygenase: MSMO1.
(11) 4alpha-Carboxy-5alpha-cholesta-8,24-dien-3beta-ol <=> Zymosterone. 4alpha-Carboxy-5alpha-cholesta-8,24-dien-3beta-ol + NADP+ <=> Zymosterone + NADPH + H+ + CO2 (R12404, EC 1.1.1.170). Catalysed by sterol-4alpha-carboxylate 3-dehydrogenase (decarboxylating): NSDHL.
(12) Zymosterone <=> Zymosterol. Zymosterone + NADPH + H+ <=> Zymosterol + NADP+ (R12405, EC 1.1.1.270). Catalysed by 17beta-estradiol 17-dehydrogenase / 3beta-hydroxysteroid 3-dehydrogenase: HSD17B7.
(13) Zymosterol <=> 5alpha-Cholest-8-en-3beta-ol. Zymosterol + NADPH + H+ <=> 5alpha-Cholest-8-en-3beta-ol + NADP+ (R07498, EC 1.3.1.72). Catalysed by Delta24-sterol reductase: DHCR24 (140654616).
(14) 5alpha-Cholest-8-en-3beta-ol <=> Lathosterol. Lathosterol <=> 5alpha-Cholest-8-en-3beta-ol (R03353, EC 5.3.3.5). Catalysed by cholestenol Delta-isomerase: EBP (140645525).
(15) Lathosterol <=> 7-Dehydrocholesterol. Lathosterol + 2 Ferrocytochrome b5 + Oxygen + 2 H+ <=> 7-Dehydrocholesterol + 2 Ferricytochrome b5 + 2 H2O (R07215, EC 1.14.19.20). Catalysed by Delta7-sterol 5-desaturase: SC5D (140661900).
(16) 7-Dehydrocholesterol <=> Cholesterol. Cholesterol + NAD+ <=> 7-Dehydrocholesterol + NADH + H+ (R01451, EC 1.3.1.21). Catalysed by 7-dehydrocholesterol reductase: DHCR7 (140652587). Alternatively: Cholesterol + NADP+ <=> 7-Dehydrocholesterol + NADPH + H+ (R01456, EC 1.3.1.21). Catalysed by 7-dehydrocholesterol reductase: DHCR7.

[Reaction sequence 5]
(1) Dolichyl phosphate <=> N-Acetyl-D-glucosaminyldiphosphodolichol. UDP-N-acetyl-alpha-D-glucosamine + Dolichyl phosphate <=> UMP + N-Acetyl-D-glucosaminyldiphosphodolichol (R05969, EC 2.7.8.15). Catalysed by UDP-N-acetylglucosamine--dolichyl-phosphate N-acetylglucosaminephosphotransferase: DPAGT1 (140661929).
(2) N-Acetyl-D-glucosaminyldiphosphodolichol <=> N,N'-Chitobiosyldiphosphodolichol. UDP-N-acetyl-D-glucosamine + N-Acetyl-D-glucosaminyldiphosphodolichol <=> UDP + N,N'-Chitobiosyldiphosphodolichol (R05970, EC 2.4.1.141). Catalysed by beta-1,4-N-acetylglucosaminyltransferase: ALG13 (140658692); beta-1,4-N-acetylglucosaminyltransferase: ALG14 (140654541).
(3) N,N'-Chitobiosyldiphosphodolichol <=> (GlcNAc)2 (Man)1 (PP-Dol)1. GDP-D-mannose + N,N'-Chitobiosyldiphosphodolichol <=> GDP + G00003 (R05972, EC 2.4.1.142). Catalysed by beta-1,4-mannosyltransferase: ALG1 (140659084).
(4) (GlcNAc)2 (Man)1 (PP-Dol)1 <=> (GlcNAc)2 (Man)2 (PP-Dol)1. GDP-D-mannose + G00003 <=> GDP + G00004 (R05973, EC 2.4.1.132). Catalysed by alpha-1,3/alpha-1,6-mannosyltransferase: ALG2 (140647816).
(5) (GlcNAc)2 (Man)2 (PP-Dol)1 <=> (GlcNAc)2 (Man)3 (PP-Dol)1. GDP-D-mannose + G00004 <=> GDP + G00005 (R06238, EC 2.4.1.257). Catalysed by alpha-1,3/alpha-1,6-mannosyltransferase: ALG2.
(6) (GlcNAc)2 (Man)3 (PP-Dol)1 <=> (GlcNAc)2 (Man)4 (PP-Dol)1. G00005 + GDP-D-mannose <=> G10526 + GDP (R06127, EC 2.4.1.131). Catalysed by alpha-1,2-mannosyltransferase: ALG11 (140646405).
(7) (GlcNAc)2 (Man)4 (PP-Dol)1 <=> (GlcNAc)2 (Man)5 (PP-Dol)1. G10526 + GDP-D-mannose <=> G00006 + GDP (R06128, EC 2.4.1.131). Catalysed by alpha-1,2-mannosyltransferase: ALG11.
(8) (GlcNAc)2 (Man)5 (PP-Dol)1 <=> (GlcNAc)2 (Man)6 (PP-Dol)1. Dolichyl phosphate D-mannose + G00006 <=> Dolichyl phosphate + G10595 (R06258, EC 2.4.1.258). Catalysed by alpha-1,3-mannosyltransferase: ALG3 (140653924).

The pathway described above: Metabolic pathways - Ciconia boyciana (Oriental stork)
KEGG pathway cboy01100
Class: Pathway map
